Glycine, serine, alanine, and threonine metabolism in Lactobacillus farciminis KCTC 3681 DSM 20184
Subsystem of EMBL GEMs Lactobacillus farciminis KCTC 3681 DSM 20184, a genome-scale metabolic model of Lactobacillus farciminis KCTC 3681 DSM 20184. It holds 3 reactions and 2 genes.
The model file names no subsystems; reactions are grouped by the subsystem or pathway that their identifiers have in BiGG, VMH, KEGG or MetaCyc, so a group may be only a fragment of its pathway.

reaction | equation | compartment | EC | gene rule | PMID
HSDx | L-Homoserine + NAD+ <-> L-Aspartate 4-semialdehyde + H+ + NADH | cytosol | 1.1.1.3 | LF20184_RS10125 | -
THRA2i: L-allo-Threonine Aldolase | L-Allo-threonine -> Acetaldehyde + Glycine | cytosol | 4.1.2.5 | glyA | -
THRAi: Threonine aldolase | L-Threonine -> Acetaldehyde + Glycine | cytosol | 4.1.2.5 | glyA | -

Genes: LF20184_RS10125, glyA